One subsystem of 515619.6 (emmamglass/PATHGENN), a genome-scale metabolic model of Agathobacter rectalis ATCC 33656: 6 reactions and 1 gene.
The model file names no subsystems; reactions are grouped by the subsystem or pathway that their identifiers have in BiGG, VMH, KEGG or MetaCyc, so a group may be only a fragment of its pathway.
Gene identifiers with a prefix, such as ere:EUBREC_1996, appear to be sequence matches in KEGG and can belong to other species.

- 2-(2'-Methylthio)ethylmalate <-> 3-(2'-Methylthio)ethylmalate in the cytosol. 2-(2'-methylthio)ethylmalate hydroxymutase (EC 5.4.4.-), encoded by ere:EUBREC_1996.
- 2-(7'-Methylthio)heptylmalate <-> 3-(7'-Methylthio)heptylmalate in the cytosol. 2-(3'-methylthio)heptylmalate hydroxymutase (EC 5.4.4.-), encoded by ere:EUBREC_1996.
- 2-(4'-Methylthio)butylmalate <-> 3-(4'-Methylthio)butylmalate in the cytosol. 2-(3'-methylthio)butylmalate hydroxymutase (EC 5.4.4.-), encoded by ere:EUBREC_1996.
- 2-(5'-Methylthio)pentylmalate <-> 3-(5'-Methylthio)pentylmalate in the cytosol. 2-(3'-methylthio)pentylmalate hydroxymutase (EC 5.4.4.-), encoded by ere:EUBREC_1996.
- 2-(6'-Methylthio)hexylmalate <-> 3-(6'-Methylthio)hexylmalate in the cytosol. 2-(3'-methylthio)hexylmalate hydroxymutase (EC 5.4.4.-), encoded by ere:EUBREC_1996.
- 2-(3'-Methylthio)propylmalate <-> 3-(3'-Methylthio)propylmalate in the cytosol. 2-(3'-methylthio)propylmalate hydroxymutase (EC 5.4.4.-), encoded by ere:EUBREC_1996.

Subsystem: Glucosinolate biosynthesis